Butanoate metabolism in Limosilactobacillus gastricus PS3
Subsystem of Lactobacillus gastricus PS3 (Tjmoutinho/Lactobacillus), a genome-scale metabolic model of Limosilactobacillus gastricus PS3. It holds 4 reactions and 3 genes.
The model file names no subsystems; reactions are grouped by the subsystem or pathway that their identifiers have in BiGG, VMH, KEGG or MetaCyc, so a group may be only a fragment of its pathway.

1. (R,R)-Butane-2,3-diol:NAD+ oxidoreductase (rxn02112_c), EC 1.1.1.4
   NAD + BDOH <-> NADH + H+ + ACTN  (cytosol)
   Genes: 1144300_._3_._peg_._503

2. (R)-Acetoin racemase (rxn02115_c), EC 5.1.2.4
   ACTN <-> (S)-Acetoin  (cytosol)
   Genes: 1144300_._3_._peg_._1125

3. Acetoin:NAD+ oxidoreductase (rxn01685_c), EC 1.1.1.-, 1.1.1.304, 1.1.1.5
   NAD + ACTN <-> NADH + H+ + DTYL  (cytosol)
   Genes: 1144300_._3_._peg_._503

4. Acetoacetate:CoA ligase (AMP-forming) (rxn00988_c), EC 6.2.1.16
   ATP + CoA + Acetoacetate -> PPi + AMP + H+ + Acetoacetyl-CoA  (cytosol)
   Genes: 1144300_._3_._peg_._207

Genes: 1144300_._3_._peg_._503, 1144300_._3_._peg_._1125, 1144300_._3_._peg_._207